BiGGr 562_58369: Purine and Pyrimidine Biosynthesis
Organism: Escherichia coli (genome 562.58369)
29 reactions and 25 genes.
The model file names no subsystems; reactions are grouped by the subsystem or pathway that their identifiers have in BiGG, VMH, KEGG or MetaCyc, so a group may be only a fragment of its pathway.

reaction | equation | compartment | EC | gene rule | PMID
dihydroorotase | (S)-dihydroorotate + H2O ⇌ N-carbamoyl-L-aspartate(2-) + hydron | cytosol | 3.5.2.3 | BOGFCJGL_02995 | -
orotidine-5'-phosphate decarboxylase | hydron + orotidine 5'-phosphate(3-) → CO2 + uridine 5'-monophosphate(2-) | cytosol | 4.1.1.23 | BOGFCJGL_02709 | -
GMP reductase | guanosine 5'-monophosphate(2-) + 2 hydron + NADPH(4-) → IMP(2-) + NADP(3-) + ammonium | cytosol | 1.7.1.7 | BOGFCJGL_04260 | -
IMP cyclohydrolase | H2O + IMP(2-) ⇌ 5-formamido-1-(5-phospho-D-ribosyl)imidazole-4-carboxamide(2-) | cytosol | 2.1.2.3, 3.5.4.10 | BOGFCJGL_03689 | -
phosphoribosylaminoimidazolecarboxamide formyltransferase | (6R)-10-formyltetrahydrofolate(2-) + 5-amino-1-(5-phospho-D-ribosyl)imidazole-4-carboxamide(2-) ⇌ 5-formamido-1-(5-phospho-D-ribosyl)imidazole-4-carboxamide(2-) + (6S)-5,6,7,8-tetrahydrofolate(2-) | cytosol | 2.1.2.3 | BOGFCJGL_03689 | -
phosphoribosylglycinamide formyltransferase | (6R)-10-formyltetrahydrofolate(2-) + N(1)-(5-phospho-beta-D-ribosyl)glycinamide(1-) ⇌ N(2)-formyl-N(1)-(5-phospho-beta-D-ribosyl)glycinamide(2-) + hydron + (6S)-5,6,7,8-tetrahydrofolate(2-) | cytosol | 2.1.2.2 | BOGFCJGL_01359 | -
phosphoribosylformylglycinamidine synthase | ATP(4-) + N(2)-formyl-N(1)-(5-phospho-beta-D-ribosyl)glycinamide(2-) + L-glutamine + H2O → ADP(3-) + 2-formamido-N(1)-(5-O-phosphonato-beta-D-ribosyl)acetamidine + L-glutamate(1-) + hydron + phosphate | cytosol | 6.3.5.3 | BOGFCJGL_01297 | -
phosphoribosylglycinamide synthase | ATP(4-) + glycine + 5-phospho-beta-D-ribosylaminium(1-) ⇌ ADP(3-) + N(1)-(5-phospho-beta-D-ribosyl)glycinamide(1-) + hydron + phosphate | cytosol | 6.3.4.13 | BOGFCJGL_03688 | -
GAR transformylase-T | ATP(4-) + formate + N(1)-(5-phospho-beta-D-ribosyl)glycinamide(1-) → ADP(3-) + N(2)-formyl-N(1)-(5-phospho-beta-D-ribosyl)glycinamide(2-) + hydron + phosphate | cytosol | 2.1.2, 2.1.2.- | BOGFCJGL_02073 | -
Phosphoribosylaminoimidazole synthase | ATP(4-) + 2-formamido-N(1)-(5-O-phosphonato-beta-D-ribosyl)acetamidine → 5-amino-1-(5-phospho-D-ribosyl)imidazole + ADP(3-) + 2 hydron + phosphate | cytosol | - | BOGFCJGL_01360 | -
Phosphoribosylaminoimidazole carboxylase | 5-amino-1-(5-phospho-D-ribosyl)imidazole + ATP(4-) + hydrogencarbonate → 5-carboxylatoamino-1-(5-O-phosphonato-D-ribosyl)imidazole(3-) + ADP(3-) + hydron + phosphate | cytosol | - | BOGFCJGL_04758 | -
phosphoribosylaminoimidazole carboxylase (mutase rxn) | 5-amino-1-(5-phosphonato-D-ribosyl)imidazole-4-carboxylate ⇌ 5-carboxylatoamino-1-(5-O-phosphonato-D-ribosyl)imidazole(3-) | cytosol | 5.4.99.18 | BOGFCJGL_04759 | -
IMP dehydrogenase | H2O + IMP(2-) + NAD(1-) → hydron + NADH(2-) + 5'-xanthylate(2-) | cytosol | 1.1.1.205 | BOGFCJGL_01350 | -
GMP synthase | ATP(4-) + L-glutamine + H2O + 5'-xanthylate(2-) → adenosine 5'-monophosphate(2-) + L-glutamate(1-) + guanosine 5'-monophosphate(2-) + 2 hydron + diphosphate(3-) | cytosol | 6.3.5.2 | BOGFCJGL_01351 | -
adenylsuccinate lyase | N(6)-(1,2-dicarboxylatoethyl)-AMP(4-) ⇌ adenosine 5'-monophosphate(2-) + fumarate(2-) | cytosol | 4.3.2.2 | BOGFCJGL_02929 | -
adenylosuccinate lyase | SAICAR(4-) ⇌ 5-amino-1-(5-phospho-D-ribosyl)imidazole-4-carboxamide(2-) + fumarate(2-) | cytosol | 4.3.2.2 | BOGFCJGL_02929 | -
Fumarate dependent DHORD | (S)-dihydroorotate + fumarate(2-) → orotate + succinate(2-) | cytosol | 1.3.98.1 | - | -
orotate phosphoribosyltransferase | orotidine 5'-phosphate(3-) + diphosphate(3-) ⇌ orotate + 5-O-phosphonato-alpha-D-ribofuranosyl diphosphate(5-) | cytosol | 2.4.2.10 | BOGFCJGL_00052 | -
glutamine phosphoribosyldiphosphate amidotransferase | L-glutamine + H2O + 5-O-phosphonato-alpha-D-ribofuranosyl diphosphate(5-) → L-glutamate(1-) + diphosphate(3-) + 5-phospho-beta-D-ribosylaminium(1-) | cytosol | 2.4.2.14 | BOGFCJGL_01585 | -
GMP synthase | ATP(4-) + ammonium + 5'-xanthylate(2-) → adenosine 5'-monophosphate(2-) + guanosine 5'-monophosphate(2-) + 2 hydron + diphosphate(3-) | cytosol | 6.3.5.2 | BOGFCJGL_01351 | -
adenylosuccinate synthase | L-aspartate(1-) + GTP(4-) + IMP(2-) → N(6)-(1,2-dicarboxylatoethyl)-AMP(4-) + GDP(3-) + 2 hydron + phosphate | cytosol | 6.3.4.4 | BOGFCJGL_03943 | -
dihydroorotic acid (menaquinone-8) | (S)-dihydroorotate + menaquinone-8 → menaquinol-8 + orotate | cytosol | - | BOGFCJGL_03177 | -
dihydoorotic acid dehydrogenase (quinone8) | (S)-dihydroorotate + ubiquinone-8 → orotate + ubiquinol-8 | cytosol | - | BOGFCJGL_03177 | -
CTP synthase (glutamine) | ATP(4-) + L-glutamine + H2O + UTP(4-) → ADP(3-) + CTP(4-) + L-glutamate(1-) + 2 hydron + phosphate | cytosol | 6.3.4.2 | BOGFCJGL_01076 | -
aspartate carbamoyltransferase | L-aspartate(1-) + carbamoyl phosphate(2-) → N-carbamoyl-L-aspartate(2-) + hydron + phosphate | cytosol | 2.1.3.2 | (BOGFCJGL_04008 and BOGFCJGL_04009) or BOGFCJGL_04009 | -
phosphoribosylaminoimidazolesuccinocarboxamide synthase | 5-amino-1-(5-phosphonato-D-ribosyl)imidazole-4-carboxylate + L-aspartate(1-) + ATP(4-) → SAICAR(4-) + ADP(3-) + hydron + phosphate | cytosol | 6.3.2.6 | BOGFCJGL_01385 | -
yUMP synthetase | D-ribofuranose 5-phosphate(2-) + uracil ⇌ H2O + pseudouridine 5'-phosphate(2-) | cytosol | - | BOGFCJGL_01726 | -
pseudouridine kinase | ATP(4-) + pseudouridine → ADP(3-) + hydron + pseudouridine 5'-phosphate(2-) | cytosol | - | BOGFCJGL_01725 | -
Purine Nucleoside Phorphoramidase | N(epsilon)-(5'-guanylyl)-N(alpha)-acetyl-L-lysine methyl ester(1-) + H2O → guanosine 5'-monophosphate(2-) + N(alpha)-acetyl-L-lysine methyl ester(1+) | cytosol | - | BOGFCJGL_02955 | -